Catabacter (bioasp/seed2lp): Glutamate metabolism
Organism: Christensenella hongkongensis
5 reactions and 10 genes.
The model file names no subsystems; reactions are grouped by the subsystem or pathway that their identifiers have in BiGG, VMH, KEGG or MetaCyc, so a group may be only a fragment of its pathway.

1. Glutamine synthetase, EC 6.3.1.2
   ATP + L-Glutamate + Ammonium → ADP + L-Glutamine + H+ + Phosphate  (cytosol)
   Genes: WP_046442341.1 or WP_046444078.1

2. Glutamate synthase  NADH2, EC 1.4.1.14
   2-Oxoglutarate + L-Glutamine + H+ + NADH → 2 L-Glutamate + NAD+  (cytosol)
   Genes: WP_046442337.1 and WP_046442338.1 and WP_046442339.1 and WP_046442340.1 and WP_046442355.1

3. Glutamate Decarboxylase, EC 4.1.1.15
   L-Glutamate + H+ → 4-Aminobutanoate + CO2  (cytosol)
   Genes: WP_052740467.1

4. Glutamate dehydrogenase (NADP), EC 1.4.1.4
   L-Glutamate + H2O + NADP+ ⇌ 2-Oxoglutarate + H+ + NADPH + Ammonium  (cytosol)
   Genes: WP_046443114.1

5. Glutamate synthase (NADPH), EC 1.4.1.13
   2-Oxoglutarate + L-Glutamine + H+ + NADPH → 2 L-Glutamate + NADP+  (cytosol)
   Genes: WP_046442339.1 and WP_046442784.1